bin40.mdl (vicru93/Community-scale-metabolic-modelling-in-AD): Streptomycin biosynthesis
Organism: an organism or community that the file does not name
4 reactions and 8 genes.
The model file names no subsystems; reactions are grouped by the subsystem or pathway that their identifiers have in BiGG, VMH, KEGG or MetaCyc, so a group may be only a fragment of its pathway.

- NAD + L-Inositol <-> NADH + H+ + 2-Inosose in the cytosol. myo-Inositol:NAD+ 2-oxidoreductase (EC 1.1.1.18), encoded by bin40.fa_assembly.RAST.CDS.240_mRNA and bin40.fa_assembly.RAST.CDS.240.
- Glucose-1-phosphate + TTP -> PPi + dTDPglucose in the cytosol. dTTP:alpha-D-glucose-1-phosphate thymidylyltransferase (EC 2.7.7.24), encoded by bin40.fa_assembly.RAST.CDS.1273 and bin40.fa_assembly.RAST.CDS.1273_mRNA.
- dTDPglucose -> H2O + dTDP-4-oxo-6-deoxy-D-glucose in the cytosol. dTDPglucose 4,6-hydro-lyase (EC 4.2.1.46), encoded by bin40.fa_assembly.RAST.CDS.1506 and bin40.fa_assembly.RAST.CDS.1506_mRNA.
- ATP + D-Glucose <-> ADP + H+ + D-glucose-6-phosphate in the cytosol. ATP:D-glucose 6-phosphotransferase (EC 2.7.1.1, 2.7.1.2), encoded by bin40.fa_assembly.RAST.CDS.237_mRNA and bin40.fa_assembly.RAST.CDS.237.

Genes: bin40.fa_assembly.RAST.CDS.1506, bin40.fa_assembly.RAST.CDS.1506_mRNA, bin40.fa_assembly.RAST.CDS.240_mRNA, bin40.fa_assembly.RAST.CDS.240, bin40.fa_assembly.RAST.CDS.1273, bin40.fa_assembly.RAST.CDS.1273_mRNA, bin40.fa_assembly.RAST.CDS.237_mRNA, bin40.fa_assembly.RAST.CDS.237